Organism: Saccharomyces cerevisiae
Category: Metabolite Pathway / Metabolic

Description
The biosynthesis of cardiolipin (CL) begins in the endoplasmic reticulum. Glycerone phosphate interacts with an NADPH resulting in the release of NADP and glycerol 3-phosphate. Glycerol 3-phosphate reacts with glycerol-3-phosphate O-acyltransferase resulting in the release of 1-acyl-sn-glycerol 3-phosphate (lysophosphatidic acid or LysoPA). The resulting compound reacts with an acyl-CoA via lysophosphatidate acyltransferase, resulting in the release of a phosphatidic acid (PA or 1,2-diacyl-sn-glycerol 3-phosphate). Phosphatidic acid is transported to the mitochondrial outer membrane. Once in, it gets transported into the mitochondrial inner membrane. The phosphatidic acid reacts with cytidine triphosphate through a phosphatidate cytidyltransferase resulting in the release of a CDP-diacylglycerol (CDP-DG). The resulting compound reacts with a glycerol 3-phosphate through a CDP-diacylglycerol-glycerol-3-phosphate 3-phosphatidyltransferase resulting in the release of cytidine monophosphate and phosphatidylglycerophosphate (PGP). PGP reacts with phosphatidylglycerophosphatase GEP4 resulting in the release of phosphatidylglycerol (PG). PG reacts with a CDP-DG through a cardiolipin synthase resulting in the release of CL and cytidine monophosphate. Cardiolipin remodelling begins with the removal of an acyl chain to form 1-monolysocardiolipin (1-MLCL) via the lipase Cld1p. This is followed by the enzyme Taz1p transferring an acyl chain from a phospholipid (e.g. phosphatidylcholine) to reform cardiolipin.

Reactions and transport
1. Hydrogen Ion + Glycerone phosphate + NADPH => NADP + Glycerol 3-phosphate
2. (2E)-Hexadecenoyl-CoA + Glycerol 3-phosphate => Coenzyme A + 1-palmitoylglycerol 3-phosphate; catalyst: Glycerol-3-phosphate O-acyltransferase (GPT2, SCT1)
3. Palmityl-CoA + 1-palmitoylglycerol 3-phosphate => Coenzyme A + PA(12:0/14:1(9Z)); catalyst: oleoyl-CoA: lysophosphatidate acyltransferase (LOA1, ALE1, TGL4, SLC1, TGL5)
4. Transport: PA(12:0/14:1(9Z)) [Mitochondrial Outer Membrane] => PA(12:0/14:1(9Z)) [Inner Membrane]; transporter: Ups1/Mdm35p heterodimer (UPS1, MDM35)
5. Transport: PA(12:0/14:1(9Z)) [Endoplasmic Reticulum] => PA(12:0/14:1(9Z)) [Mitochondrial Outer Membrane]; transporter: ERMES COMPLEX (MMM1, MDM12, MDM10, MDM34)
6. PA(12:0/14:1(9Z)) + Cytidine triphosphate + Hydrogen Ion => CDP-DG(12:0/14:1(9Z)) + Pyrophosphate; catalyst: Phosphatidate cytidylyltransferase (CDS1, TAM41); EC 2.7.7.41
7. CDP-DG(12:0/14:1(9Z)) + Glycerol 3-phosphate => Cytidine monophosphate + PGP(16:0/16:0) + Hydrogen Ion; catalyst: CDP-diacylglycerol--glycerol-3-phosphate 3-phosphatidyltransferase (PGS1); EC 2.7.8.5
8. Water + PGP(16:0/16:0) => PG(16:0/16:0) + Phosphate; catalyst: Phosphatidylglycerophosphatase GEP4, mitochondrial (GEP4); EC 3.1.3.27
9. PG(16:0/16:0) + CDP-DG(16:1(9Z)/22:0) => Cytidine monophosphate + Hydrogen Ion + CL(12:0/14:1(9Z)/16:1(9Z)/22:0); catalyst: Cardiolipin synthase (CMP-forming) (CRD1); EC 2.7.8.41
10. CL(12:0/14:1(9Z)/16:1(9Z)/22:0) => CL(12:0/14:1(9Z)/16:1(9Z)/22:0) (the change is not specified)
11. CL(12:0/14:1(9Z)/16:1(9Z)/22:0) => 1-MLCL(0:0/12:0/14:1(9Z)/16:1(9Z)); catalyst: lipase Cldp1 (CENPK1137D_3078)
12. 1-MLCL(0:0/12:0/14:1(9Z)/16:1(9Z)) => 2-MLCL(12:0/14:1(9Z)/16:1(9Z)/0:0)
13. 2-MLCL(12:0/14:1(9Z)/16:1(9Z)/0:0) => 2-MLCL(12:0/14:1(9Z)/16:1(9Z)/0:0) (the change is not specified)
14. 2-MLCL(12:0/14:1(9Z)/16:1(9Z)/0:0) => CL(12:0/14:1(9Z)/16:1(9Z)/22:0); catalyst: transacylase Taz1p (CENPK1137D_1833)

Proteins
Glycerol-3-phosphate O-acyltransferase 2 (GPT2, P36148); Glycerol-3-phosphate O-acyltransferase 1 (SCT1, P32784); acyl-CoA:lyso-phospholipid acyltransferase (ALE1, Q08548); Probable 1-acyl-sn-glycerol-3-phosphate acyltransferase (SLC1, P33333); Lipase 4 (TGL4, P36165); Lysophosphatidic acid:oleoyl-CoA acyltransferase 1 (LOA1, Q06508); Lipase 5 (TGL5, Q12043); CDP-diacylglycerol--glycerol-3-phosphate 3-phosphatidyltransferase (PGS1, P25578); Phosphatidate cytidylyltransferase, mitochondrial (TAM41, P53230); Phosphatidylglycerophosphatase GEP4, mitochondrial (GEP4, P38812); Protein UPS1, mitochondrial (UPS1, Q05776); Mitochondrial distribution and morphology protein 34 (MDM34, P53083); Phosphatidate cytidylyltransferase (CDS1, P38221); Mitochondrial distribution and morphology protein 35 (MDM35, O60200); Maintenance of mitochondrial morphology protein 1 (MMM1, P41800); Mitochondrial distribution and morphology protein 10 (MDM10, P18409); Mitochondrial distribution and morphology protein 12 (MDM12, Q92328); Cardiolipin synthase (CMP-forming) (CRD1, Q07560); lipase Cldp1 (CENPK1137D_3078, N1P9W4); transacylase Taz1p (CENPK1137D_1833, N1NWI7)

Metabolites
(2E)-Hexadecenoyl-CoA; 1-MLCL(0:0/12:0/14:1(9Z)/16:1(9Z)); 1-palmitoylglycerol 3-phosphate; 2-MLCL(12:0/14:1(9Z)/16:1(9Z)/0:0); CDP-DG(12:0/14:1(9Z)); CDP-DG(16:1(9Z)/22:0); CL(12:0/14:1(9Z)/16:1(9Z)/22:0); Coenzyme A; Cytidine monophosphate; Cytidine triphosphate; Glycerol 3-phosphate; Glycerone phosphate; Hydrogen Ion; NADP; NADPH; PA(12:0/14:1(9Z)); PG(16:0/16:0); PGP(16:0/16:0); Palmityl-CoA; Phosphate; Pyrophosphate; Water

References
PMID 8196651, PMID 7961476, PMID 15210723, PMID 7476212, PMID 8789261, PMID 9169874, PMID 11544256, PMID 8196765, PMID 24374639, PMID 7608137, PMID 1332308, PMID 8972579, PMID 8203164

Pathway: Cardiolipin Biosynthesis CL(12:0/14:1(9Z)/16:1(9Z)/22:0) (SMP0005885, PW006683)